Escherichia coli str. K-12 substr. MG1655 merged with RP_model_1_1 (brsynth/rptools): metacyc:trans, trans-farnesyl diphosphate biosynthesis
Organism: Escherichia coli K-12
3 reactions and 2 genes.
The model file names no subsystems; reactions are grouped by the subsystem or pathway that their identifiers have in BiGG, VMH, KEGG or MetaCyc, so a group may be only a fragment of its pathway.

1. R4D22A370, EC 5.3.3.2
   dimethylallyl diphosphate <=> isopentenyl diphosphate  (cytoplasm)
   Genes: IDI_ECOLI

2. R4E5FD3D5, EC 2.5.1.10
   (2E)-geranyl diphosphate + isopentenyl diphosphate => diphosphate + (2E,6E)-farnesyl diphosphate  (cytoplasm)
   Genes: ISPA_ECOLI

3. RBCEFD4FC, EC 2.5.1.1
   dimethylallyl diphosphate + isopentenyl diphosphate => (2E)-geranyl diphosphate + diphosphate  (cytoplasm)
   Genes: ISPA_ECOLI